One subsystem of Faecalibacterium prausnitzii A2 165 (maitevs/proyecto_redes), a genome-scale metabolic model of Faecalibacterium prausnitzii: 6 reactions and 6 genes.
The model file names no subsystems; reactions are grouped by the subsystem or pathway that their identifiers have in BiGG, VMH, KEGG or MetaCyc, so a group may be only a fragment of its pathway.

1. Adenosylcobinamide-phosphate synthase, EC 6.3.1.10
   Adenosyl-cobyric acid + D-1-Aminopropan-2-ol O-phosphate + ATP-energy → Adenosyl cobinamide phosphate + ADP + H+ + phosphate  (cytosol)
   Genes: 411483_3_2288_peg

2. Precorrin-6Y C5,15-methyltransferase (decarboxylating), EC 2.1.1.132
   2 S-Adenosyl-L-methionine + Cobalt-dihydro-precorrin 6 → 2 S-Adenosyl-L-homocysteine + CO2 + Cobalt-precorrin 8 + H+  (cytosol)
   Genes: 411483_3_2294_21_17_peg

3. Precorrin-8X methylmutase, EC 5.4.99.60
   Cobalt-precorrin 8 ⇌ Cobyrinate  (cytosol)
   Genes: 411483_3_2285_peg

4. Cob(II)yrinate a,c-diamide synthase (glutamine-hydrolysing)
   2 ATP-energy + Cobyrinate + 2 L-glutamine + H2O → 2 ADP + Cob(II)yrinate a,c diamide + 2 L-glutamate + H+ + Diphosphate  (cytosol)
   Genes: 411483_3_2293_27_peg

5. Cob(II)yrinic acid a,c-diamide reductase
   2 Cob(II)yrinate a,c diamide + NADH → 2 Cob(I)yrinate a,c diamide + H+ + NAD+  (cytosol)
   Genes: 411483_3_peg_877

6. Sirohydrochlorin cobaltochelatase, EC 4.99.1.3
   Co2+ + Dihydrosirohydrochlorin → 2 H+ + Cobalt-precorrin 2  (cytosol)
   Genes: 411483_3_peg_2303

Genes: 411483_3_2288_peg, 411483_3_2294_21_17_peg, 411483_3_2285_peg, 411483_3_2293_27_peg, 411483_3_peg_877, 411483_3_peg_2303

Subsystem: Vitamins and Cofactor Biosynthesis